Path2Models BMID000000141384: One carbon pool by folate
Organism: Thermanaerovibrio acidaminovorans (strain ATCC 49978 / DSM 6589 / Su883)
24 reactions and 22 genes.
The model assigns no subsystems; reactions are grouped by the KEGG pathway of their KEGG reaction, so a group may be only a fragment of its pathway. Arrows are two-way because the pipeline did not curate directions.

reaction | equation | compartment | EC | gene rule | PMID
MNXR16754_i: 5,10-methylenetetrahydrofolate,NADPH:dUMP C-methyltransferase | H(+) + (6R)-5,10-methylenetetrahydrofolate + dUMP + NADPH <-> dTMP + NADP(+) + (6S)-5,6,7,8-tetrahydrofolate | intracellular | 2.1.1.148 | Taci_0819 or MetaCyc_GH4K_832_MONOMER | -
MNXR5095_i: 5,10-Methylenetetrahydrofolate:dUMP C-methyltransferase | (6R)-5,10-methylenetetrahydrofolate + dUMP <-> dTMP + dihydrofolate(2-) | intracellular | 2.1.1.45 | - | -
MNXR1561_i: 5,6,7,8-tetrahydrofolate:NADP+ oxidoreductase | H(+) + dihydrofolate(2-) + NADPH <-> NADP(+) + (6S)-5,6,7,8-tetrahydrofolate | intracellular | 1.5.1.3 | - | -
MNXR3645_i: 5-methyltetrahydrofolate:NADP+ oxidoreductase | H(+) + (6R)-5,10-methylenetetrahydrofolate + NADPH <-> 5-methyltetrahydrofolate(2-) + NADP(+) | intracellular | 1.5.1.20, 1.7.99.5 | Taci_0142 | -
MNXR3495_i: 5-Methyltetrahydrofolate:L-homocysteine S-methyltransferase | L-methionine zwitterion + (6S)-5,6,7,8-tetrahydrofolate <-> homocysteine zwitterion + 5-methyltetrahydrofolate(2-) | intracellular | 2.1.1.13, 2.1.1.14 | Taci_0141 or MetaCyc_GH4K_141_MONOMER | -
MNXR3644_i: 5-methyltetrahydrofolate:NAD+ oxidoreductase | H(+) + NADH(2-) + (6R)-5,10-methylenetetrahydrofolate <-> 5-methyltetrahydrofolate(2-) + NAD(+) | intracellular | 1.5.1.20 | Taci_0142 or MetaCyc_GH4K_142_MONOMER | -
MNXR8683_i: 5-methyltetrahydrofolate:ferredoxin oxidoreductase | 2 H(+) + 2 reduced ferredoxin + (6R)-5,10-methylenetetrahydrofolate <-> 2 oxidized ferredoxin + 5-methyltetrahydrofolate(2-) | intracellular | 1.5.7.1 | Taci_0142 | -
MNXR15078_i: Trimethylsulfonium:tetrahydrofolate N-methyltransferase | H(+) + 5-methyltetrahydrofolate(2-) + dimethyl sulfide <-> trimethylsulfonium + (6S)-5,6,7,8-tetrahydrofolate | intracellular | 2.1.1.19 | - | -
MNXR2551_i: 10-Formyltetrahydrofolate:5'-phosphoribosylglycinamide formyltransferase | H(+) + N(2)-formyl-N(1)-(5-phospho-D-ribosyl)glycinamide(2-) + (6S)-5,6,7,8-tetrahydrofolate <-> 10-formyltetrahydrofolate(2-) + N(1)-(5-phospho-D-ribosyl)glycinamide(1-) | intracellular | 2.1.2.2 | Taci_0758 or Taci_0757 or Taci_0816 or MetaCyc_GH4K_766_MONOMER | -
MNXR588_i: 10-Formyltetrahydrofolate:5'-phosphoribosyl-5-amino-4-imidazolecarboxamide formyltransferase | 10-formyltetrahydrofolate(2-) + 5-amino-1-(5-phospho-D-ribosyl)imidazole-4-carboxamide(2-) <-> 5-formamido-1-(5-phospho-D-ribosyl)imidazole-4-carboxamide(2-) + (6S)-5,6,7,8-tetrahydrofolate | intracellular | 2.1.2.3 | Taci_0757 or Taci_0758 or Taci_0816 or MetaCyc_GH4K_765_MONOMER | -
MNXR2619_i: 5,10-Methylenetetrahydrofolate:glycine hydroxymethyltransferase | (6R)-5,10-methylenetetrahydrofolate + H2O + glycine <-> L-serine + (6S)-5,6,7,8-tetrahydrofolate | intracellular | 2.1.2.1 | Taci_1389 or MetaCyc_GH4K_1435_MONOMER | -
MNXR32839_i: 5-Formiminotetrahydrofolate:L-glutamate N-formiminotransferase | L-glutamate + 5-formimidoyltetrahydrofolate(2-) <-> N-formimidoyl-L-glutamate(1-) + (6S)-5,6,7,8-tetrahydrofolate | intracellular | 2.1.2.5, 4.3.1.4 | Taci_0915 or Taci_0232 | -
MNXR15637_i: R04326 | H2O + N(1)-(5-phospho-D-ribosyl)glycinamide(1-) + (6R)-5,10-methenyltetrahydrofolate <-> 2 H(+) + N(2)-formyl-N(1)-(5-phospho-D-ribosyl)glycinamide(2-) + (6S)-5,6,7,8-tetrahydrofolate | intracellular | 2.1.2.2 | Taci_0758 | -
MNXR59457_i: 5-Formyltetrahydrofolate:L-glutamate N-formiminotransferase | H(+) + N-formyl-L-glutamate(2-) + (6S)-5,6,7,8-tetrahydrofolate <-> L-glutamate + 5-Formyltetrahydrofolate | intracellular | 2.1.2.5 | Taci_0915 | -
MNXR55425_i: 10-Formyltetrahydrofolate:L-methionyl-tRNA N-formyltransferase | (6S)-5,6,7,8-tetrahydrofolate + N-formylmethionyl-tRNA(fMet) <-> 10-formyltetrahydrofolate(2-) + Met-tRNA(Met) | intracellular | 2.1.2.9 | Taci_0279 or Taci_1025 | -
MNXR3641_i: 5,10-Methenyltetrahydrofolate 5-hydrolase (decyclizing) | H2O + (6R)-5,10-methenyltetrahydrofolate <-> H(+) + 10-formyltetrahydrofolate(2-) | intracellular | 3.5.4.9, 6.3.4.3 | Taci_1086 or MetaCyc_GH4K_1125_MONOMER | -
MNXR2319_i: Formate:tetrahydrofolate ligase (ADP-forming) | ATP + formate + (6S)-5,6,7,8-tetrahydrofolate <-> 10-formyltetrahydrofolate(2-) + ADP + phosphate | intracellular | 3.5.4.9, 6.3.4.3 | Taci_0816 or Taci_0757 or Taci_0758 or MetaCyc_GH4K_829_MONOMER | -
MNXR2317_i: 10-Formyltetrahydrofolate amidohydrolase | H2O + 10-formyltetrahydrofolate(2-) <-> H(+) + formate + (6S)-5,6,7,8-tetrahydrofolate | intracellular | 3.5.1.10 | - | -
MNXR6198_i: 5-Formiminotetrahydrofolate:glycine N-formiminotransferase | glycine + 5-formimidoyltetrahydrofolate(2-) <-> N-formimidoylglycine zwitterion + (6S)-5,6,7,8-tetrahydrofolate | intracellular | 2.1.2.4 | Taci_0915 | -
MNXR14750_i: 5,10-Methylenetetrahydrofolate:D-alanine 2-hydroxymethyltransferase | D-alanine zwitterion + (6R)-5,10-methylenetetrahydrofolate + H2O <-> 2-methylserine zwitterion + (6S)-5,6,7,8-tetrahydrofolate | intracellular | 2.1.2.7 | Taci_1389 | -
MNXR55550_i: S-aminomethyldihydrolipoylprotein:(6S)-tetrahydrofolate aminomethyltransferase (ammonia-forming) | NH4(+) + dihydrolipoylprotein + (6R)-5,10-methylenetetrahydrofolate <-> (6S)-5,6,7,8-tetrahydrofolate + S(8)-aminomethyldihydrolipoylprotein | intracellular | 2.1.2.10 | Taci_1389 | -
MNXR3643_i: 5,10-methylenetetrahydrofolate:NAD+ oxidoreductase | (6R)-5,10-methylenetetrahydrofolate + NAD(+) <-> NADH(2-) + (6R)-5,10-methenyltetrahydrofolate | intracellular | 1.5.1.15, 1.5.1.5 | Taci_1086 or MetaCyc_GH4K_1125_MONOMER | -
MNXR3642_i: 5,10-methylenetetrahydrofolate:NADP+ oxidoreductase | (6R)-5,10-methylenetetrahydrofolate + NADP(+) <-> (6R)-5,10-methenyltetrahydrofolate + NADPH | intracellular | 1.5.1.5 | Taci_1086 or MetaCyc_GH4K_1125_MONOMER | -
MNXR2315_i: 5-Formiminotetrahydrofolate ammonia-lyase (cyclizing) | 2 H(+) + 5-formimidoyltetrahydrofolate(2-) <-> NH4(+) + (6R)-5,10-methenyltetrahydrofolate | intracellular | 4.3.1.4 | MetaCyc_GH4K_941_MONOMER or MetaCyc_GH4K_943_MONOMER | -